output_pathwaytools_ec042 (PaulineGHG/aucomana): glycine cleavage
Organism: an organism or community that the file does not name
3 reactions and 4 genes.

1. glycine dehydrogenase [decarboxylating] (GCVP-RXN)
   glycine + H+ + a [glycine-cleavage complex H protein] N6-[(R)-lipoyl]-L-lysine <=> a [glycine-cleavage complex H protein] N6-aminomethyldihydrolipoyl-L-lysine + CO2  (cytosol)
   Genes: (EC042_3114) or (EC042_3115) or (EC042_3116)

2. aminomethyltransferase (glycine cleavage system protein) (GCVT-RXN)
   a [glycine-cleavage complex H protein] N6-aminomethyldihydrolipoyl-L-lysine + a tetrahydrofolate <=> a [glycine-cleavage complex H protein] N6-dihydrolipoyl-L-lysine + a 5,10-methylenetetrahydrofolate + ammonium  (cytosol)
   Genes: (EC042_3115) or (EC042_3116)

3. dihydrolipoyl dehydrogenase (E3 component of pyruvate and 2-oxoglutarate dehydrogenase complexes) (RXN-8629)
   a [glycine-cleavage complex H protein] N6-dihydrolipoyl-L-lysine + NAD+ <=> a [glycine-cleavage complex H protein] N6-[(R)-lipoyl]-L-lysine + NADH + H+  (cytosol)
   Genes: (EC042_3115) or (EC042_0115) or (EC042_3116)